Path2Models BMID000000142664: Cyanoamino acid metabolism
Organism: Chlamydia trachomatis F/SW5
1 reaction and 2 genes.
The model assigns no subsystems; reactions are grouped by the KEGG pathway of their KEGG reaction, so a group may be only a fragment of its pathway. Arrows are two-way because the pipeline did not curate directions.

1. 5,10-Methylenetetrahydrofolate:glycine hydroxymethyltransferase (MNXR2619_i), EC 2.1.2.1
   (6R)-5,10-methylenetetrahydrofolate + H2O + glycine ⇌ L-serine + (6S)-5,6,7,8-tetrahydrofolate  (intracellular)
   Genes: FSW5_4401 or MetaCyc_GJU4_458_MONOMER